Path2Models BMID000000140642: Porphyrin and chlorophyll metabolism
Organism: Rothia dentocariosa (strain ATCC 17931 / CDC X599 / XDIA)
19 reactions and 27 genes.
The model assigns no subsystems; reactions are grouped by the KEGG pathway of their KEGG reaction, so a group may be only a fragment of its pathway. Arrows are two-way because the pipeline did not curate directions.

1. protoheme IX farnesyltransferase (MNXR55622_i), EC 2.5.1.-
   H2O + heme b + Farnesyl diphosphate <=> diphosphate(3-) + ferroheme o  (intracellular)
   Genes: HMPREF0733_RS09020 [HMPREF0733_11887] or MetaCyc_GHPW_1940_MONOMER

2. R07412 (MNXR2936_i)
   ferroheme o <=> heme a  (intracellular)
   Genes: HMPREF0733_RS09025 [HMPREF0733_11888]

3. L-glutamate:tRNA(Glu) ligase (AMP-forming) (MNXR48752_i), EC 6.1.1.17, 6.1.1.24
   ATP + L-glutamate + tRNA(Glu) <=> diphosphate(3-) + AMP + L-glutamyl-tRNA(Glu)  (intracellular)
   Genes: gluQRS [HMPREF0733_10416] or gltX [HMPREF0733_12184] or MetaCyc_GHPW_424_MONOMER or MetaCyc_GHPW_2246_MONOMER

4. L-glutamate-semialdehyde: NADP+ oxidoreductase(L-glutamyl-tRNA(Glu)-forming) (MNXR48203_i), EC 1.2.1.70
   H(+) + NADPH + L-glutamyl-tRNA(Glu) <=> (S)-4-amino-5-oxopentanoic acid zwitterion + NADP(+) + tRNA(Glu)  (intracellular)
   Genes: HMPREF0733_RS00565 [HMPREF0733_10116] or MetaCyc_GHPW_119_MONOMER

5. (S)-4-Amino-5-oxopentanoate 4,5-aminomutase (MNXR2422_i), EC 5.4.3.8
   5-aminolevulinate <=> (S)-4-amino-5-oxopentanoic acid zwitterion  (intracellular)
   Genes: hemL [HMPREF0733_10102] or MetaCyc_GHPW_105_MONOMER

6. protoheme ferro-lyase (protoporphyrin-forming) (MNXR55401_i), EC 4.99.1.1
   2 H(+) + heme b <=> Fe(2+) + Protoporphyrin  (intracellular)
   Genes: HMPREF0733_RS00545 [HMPREF0733_10111] or MetaCyc_GHPW_114_MONOMER

7. protoporphyrinogen-IX:oxygen oxidoreductase (MNXR56673_i), EC 1.3.3.4
   3 hydrogen peroxide + Protoporphyrin <=> protoporphyrinogen(2-) + 3 dioxygen  (intracellular)
   Genes: hemG [HMPREF0733_10114] or MetaCyc_GHPW_117_MONOMER

8. Hemoglobin:oxygen oxidoreductase (alpha-methylene-oxydizing, hydroxylating) (MNXR59514_i), EC 1.14.99.3
   Fe(3+) + 3 H2O + carbon monoxide(1+) + biliverdin(2-) + FAD + globin <=> FADH2 + 3 dioxygen + hemoglobin  (intracellular)
   Genes: HMPREF0733_RS05695 [HMPREF0733_11210]

9. Coproporphyrinogen:oxygen oxidoreductase(decarboxylating) (MNXR1272_i), EC 1.3.3.3
   2 H(+) + dioxygen + coproporphyrinogen III(4-) <=> 2 CO(2) + 2 H2O + protoporphyrinogen(2-)  (intracellular)
   Genes: hemW [HMPREF0733_11969] or MetaCyc_GHPW_2023_MONOMER

10. coproporphyrinogen-III:S-adenosyl-L-methionine oxidoreductase(decarboxylating) (MNXR1273_i), EC 1.3.99.22
   2 CO(2) + 2 5'-deoxyadenosine + protoporphyrinogen(2-) + 2 L-methionine zwitterion <=> 2 S-adenosyl-L-methionine + coproporphyrinogen III(4-)  (intracellular)
   Genes: hemW [HMPREF0733_11969] or MetaCyc_GHPW_2023_MONOMER

11. S-adenosyl-L-methionine:uroporphyrin-III C-methyltransferase (MNXR32574_i), EC 2.1.1.107
   H(+) + 2 S-adenosyl-L-homocysteine + dihydrosirohydrochlorin <=> 2 S-adenosyl-L-methionine + uroporphyrinogen III(8-)  (intracellular)
   Genes: cobA [HMPREF0733_12086]

12. Uroporphyrinogen-III carboxy-lyase (MNXR5288_i), EC 4.1.1.37
   4 H(+) + uroporphyrinogen III(8-) <=> 4 CO(2) + coproporphyrinogen III(4-)  (intracellular)
   Genes: hemE [HMPREF0733_10115] or MetaCyc_GHPW_118_MONOMER

13. Uroporphyrinogen I carboxy-lyase (MNXR5289_i), EC 4.1.1.37
   4 H(+) + uroporphyrinogen I <=> 4 CO(2) + coproporphyrinogen I  (intracellular)
   Genes: hemE [HMPREF0733_10115] or MetaCyc_GHPW_118_MONOMER

14. Hydroxymethylbilane hydro-lyase(cyclizing) (MNXR5287_i), EC 4.2.1.75
   H2O + uroporphyrinogen III(8-) <=> preuroporphyrinogen(8-)  (intracellular)
   Genes: HMPREF0733_RS00535 [HMPREF0733_10109]

15. porphobilinogen:(4-[2-carboxyethyl]-3-[carboxymethyl]pyrrol-2-yl)methyltransferase (hydrolysing) (MNXR2980_i), EC 2.5.1.61, 4.2.1.24, 4.3.1.8
   H2O + 4 porphobilinogen(1-) <=> 4 NH4(+) + preuroporphyrinogen(8-)  (intracellular)
   Genes: hemC [HMPREF0733_10110]

16. protoporphyrinogen IX:menaquinone oxidoreductase (MNXR61165_i), EC 1.3.5.3
   Protoporphyrin + 3 Menaquinol <=> protoporphyrinogen(2-) + 3 Menaquinone  (intracellular)
   Genes: hemG [HMPREF0733_10114]

17. 5-aminolevulinate hydro-lyase (adding 5-aminolevulinate and cyclizing; porphobilinogen-forming) (MNXR4380_i), EC 4.2.1.24
   H(+) + 2 H2O + porphobilinogen(1-) <=> 2 5-aminolevulinate  (intracellular)
   Genes: hemB [HMPREF0733_10108] or MetaCyc_GHPW_111_MONOMER

18. R04594 (MNXR4671_i), EC 3.1.3.73
   alpha-ribazole + phosphate <=> alpha-ribazole 5'-phosphate(2-) + H2O  (intracellular)
   Genes: MetaCyc_GHPW_865_MONOMER

19. sirohydrochlorin cobalt-lyase (MNXR59917_i), EC 4.99.1.3
   H(+) + cobalt-sirohydrochlorin <=> Co(2+) + sirohydrochlorin  (intracellular)
   Genes: MetaCyc_GHPW_2142_MONOMER

Genes: hemW, MetaCyc_GHPW_2023_MONOMER, HMPREF0733_RS09020, MetaCyc_GHPW_1940_MONOMER, HMPREF0733_RS00545, MetaCyc_GHPW_114_MONOMER, hemG, MetaCyc_GHPW_117_MONOMER, hemE, MetaCyc_GHPW_118_MONOMER, HMPREF0733_RS00535, cobA, hemC, hemB, MetaCyc_GHPW_111_MONOMER, hemL, MetaCyc_GHPW_105_MONOMER, HMPREF0733_RS00565, MetaCyc_GHPW_119_MONOMER, gluQRS, gltX, MetaCyc_GHPW_424_MONOMER, MetaCyc_GHPW_2246_MONOMER, HMPREF0733_RS09025, HMPREF0733_RS05695, MetaCyc_GHPW_865_MONOMER, MetaCyc_GHPW_2142_MONOMER